Organism: Mus musculus
Category: Metabolic
Propagated by homology from PW036937

Summary
A triglyceride (TG, triacylglycerol, TAG, or triacylglyceride) is an ester derived from glycerol and three fatty acids. Triglycerides are the main constituents of body fat in humans and other animals, as well as vegetable fat. They are also present in the blood to enable the bidirectional transference of adipose fat and blood glucose from the liver, and are a major component of human skin oils (Wikipedia). De novo biosynthesis of triglycerides is also known as the phosphatidic acid pathway, and it is mainly associated with the liver and adipose tissue. All membrane-localized enzymes are coloured dark green in the image. First, dihydroxyacetone phosphate (or glycerone phosphate) from glycolysis is used by the cytosolic enzyme glycerol-3-phosphate dehydrogenase [NAD(+)] to synthesize sn-glycerol 3-phosphate. Second, the mitochondrial outer membrane enzyme glycerol-3-phosphate acyltransferase esterifies an acyl-group to the sn-1 position of sn-glycerol 3-phosphate to form 1-acyl-sn-glycerol 3-phosphate (lysophosphatidic acid or LPA). The next three steps are localized to the endoplasmic reticulum membrane. The enzyme 1-acyl-sn-glycerol-3-phosphate acyltransferase converts LPA into phosphatidic acid (1,2-diacyl-sn-glycerol 3-phosphate) by esterifying an acyl-group to the sn-2 position of the glycerol backbone. Next, magnesium-dependent phosphatidate phosphatase catalyzes the conversion of phosphatidic acid into diacylglycerol. Last, the enzyme diacylglycerol O-acyltransferase synthesizes triacylglycerol from diacylglycerol and a fatty acyl-CoA.

Reactions and transport
1. NADH + Dihydroxyacetone phosphate + Hydrogen Ion => NAD + Glycerol 3-phosphate; enzyme: Glycerol-3-phosphate dehydrogenase [NAD(+)], cytoplasmic (Gpd1)
2. Docosanoyl-CoA + Glycerol 3-phosphate => Coenzyme A + LPA(22:0/0:0); enzyme: Glycerol-3-phosphate acyltransferase 1, mitochondrial (Gpam)
3. Transport: LPA(22:0/0:0) [Mitochondrial Outer Membrane] => LPA(22:0/0:0) [Endoplasmic Reticulum Membrane]
4. Lauroyl-CoA + LPA(22:0/0:0) => Coenzyme A + PA(22:0/12:0); enzyme: 1-acyl-sn-glycerol-3-phosphate acyltransferase beta (Agpat2)
5. Water + PA(22:0/12:0) => DG(22:0/12:0/0:0) + Phosphate; enzyme: Phosphatidate phosphatase LPIN1 (Lpin1)
6. DG(22:0/12:0/0:0) + Isotetradecanoyl-CoA => Coenzyme A + TG(22:0/12:0/i-14:0); enzyme: Diacylglycerol O-acyltransferase 1 (Dgat1)

Linked pathways
Glycolysis via Dihydroxyacetone phosphate

Proteins
Diacylglycerol O-acyltransferase 1 (Dgat1, Q9Z2A7); Glycerol-3-phosphate acyltransferase 1, mitochondrial (Gpam, Q61586); Phosphatidate phosphatase LPIN1 (Lpin1, Q91ZP3); 1-acyl-sn-glycerol-3-phosphate acyltransferase beta (Agpat2, Q8K3K7); Glycerol-3-phosphate dehydrogenase [NAD(+)], cytoplasmic (Gpd1, P13707)

Metabolites
Coenzyme A; DG(22:0/12:0/0:0); Dihydroxyacetone phosphate; Docosanoyl-CoA; Glycerol 3-phosphate; Hydrogen Ion; Isotetradecanoyl-CoA; LPA(22:0/0:0); Lauroyl-CoA; NAD; NADH; PA(22:0/12:0); Phosphate; TG(22:0/12:0/i-14:0); Water

References
PMID 8944226

Pathway: De Novo Triacylglycerol Biosynthesis TG(22:0/12:0/i-14:0) (SMP0102455, PW103495)